Cardiolipin Biosynthesis CL(i-12:0/a-17:0/18:0/18:2(9Z,11Z)) (SMP0366842)

Organism: Homo sapiens
Category: Metabolite Pathway / Metabolic

Summary
Cardiolipin (CL) is an important component of the inner mitochondrial membrane where it constitutes about 20% of the total lipid composition. It is essential for the optimal function of numerous enzymes that are involved in mitochondrial energy metabolism (Wikipedia). Cardiolipin biosynthesis occurs mainly in the mitochondria, but there also exists an alternative synthesis route for CDP-diacylglycerol that takes place in the endoplasmic reticulum. This second route may supplement this pathway. All membrane-localized enzymes are coloured dark green in the image. First, dihydroxyacetone phosphate (or glycerone phosphate) from glycolysis is used by the cytosolic enzyme glycerol-3-phosphate dehydrogenase [NAD(+)] to synthesize sn-glycerol 3-phosphate. Second, the mitochondrial outer membrane enzyme glycerol-3-phosphate acyltransferase esterifies an acyl-group to the sn-1 position of sn-glycerol 3-phosphate to form 1-acyl-sn-glycerol 3-phosphate (lysophosphatidic acid or LPA). Third, the enzyme 1-acyl-sn-glycerol-3-phosphate acyltransferase converts LPA into phosphatidic acid (PA or 1,2-diacyl-sn-glycerol 3-phosphate) by esterifying an acyl-group to the sn-2 position of the glycerol backbone. PA is then transferred to the inner mitochondrial membrane to continue cardiolipin synthesis. Fourth, magnesium-dependent phosphatidate cytidylyltransferase catalyzes the conversion of PA into CDP-diacylglycerol. Fifth, CDP-diacylglycerol--glycerol-3-phosphate 3-phosphatidyltransferase synthesizes phosphatidylglycerophosphate (PGP). Sixth, phosphatidylglycerophosphatase and protein-tyrosine phosphatase dephosphorylates PGP to form phosphatidylglycerol (PG). Last, cardiolipin synthase catalyzes the synthesis of cardiolipin by transferring a phosphatidyl group from a second CDP-diacylglycerol to PG. It requires a divalent metal cation cofactor.

Proteins
Glycerol-3-phosphate dehydrogenase [NAD(+)], cytoplasmic (GPD1, P21695); 1-Acyl-sn-glycerol-3-phosphate acyltransferase epsilon (AGPAT5, Q9NUQ2); Phosphatidate cytidylyltransferase 2 (CDS2, O95674); CDP-diacylglycerol--glycerol-3-phosphate 3-phosphatidyltransferase, mitochondrial (PGS1, Q32NB8); Phosphatidylglycerophosphatase and protein-tyrosine phosphatase 1 (PTPMT1, Q8WUK0); Cardiolipin synthase (CRLS1, Q9UJA2); Glycerol-3-phosphate acyltransferase

Genes in the diagram
GPAM

Metabolites
Anteisoheptadecanoyl-CoA; CDP-DG(i-12:0/a-17:0); Coenzyme A; Cytidine monophosphate; Cytidine triphosphate; Dihydroxyacetone phosphate; Glycerol 3-phosphate; Hydrogen Ion; Isododecanoyl-CoA; LysoPA(i-12:0/0:0); NAD; NADH; PA(i-12:0/a-17:0); PG(16:0/16:0); PGP(i-12:0/a-17:0); Phosphate; Pyrophosphate; Water

Reactions among these elements
1. Dihydroxyacetone phosphate + NADH => Glycerol 3-phosphate + NAD; catalysed by Glycerol-3-phosphate dehydrogenase [NAD(+)], cytoplasmic (GPD1)
2. Isododecanoyl-CoA + Glycerol 3-phosphate => Coenzyme A + LysoPA(i-12:0/0:0); catalysed by Glycerol-3-phosphate acyltransferase (GPAM)
3. LysoPA(i-12:0/0:0) + Anteisoheptadecanoyl-CoA => PA(i-12:0/a-17:0) + Coenzyme A; catalysed by 1-Acyl-sn-glycerol-3-phosphate acyltransferase epsilon (AGPAT5)
4. Cytidine triphosphate + PA(i-12:0/a-17:0) => Pyrophosphate + CDP-DG(i-12:0/a-17:0); catalysed by Phosphatidate cytidylyltransferase 2 (CDS2)
5. CDP-DG(i-12:0/a-17:0) + Glycerol 3-phosphate => PGP(i-12:0/a-17:0) + Cytidine monophosphate; catalysed by CDP-diacylglycerol--glycerol-3-phosphate 3-phosphatidyltransferase, mitochondrial (PGS1)

References
PMID 16678169, PMID 21173190, PMID 22409430, PMID 16460752, PMID 24549054, PMID 7772607, PMID 14702039, PMID 17974005